SRR9274755.asm1 (Gibbons-Lab/2021_microbiome_course_data): Nucleotides
Organism: an organism or community that the file does not name
8 reactions and 8 genes.
The model file names no subsystems; reactions are grouped by the subsystem or pathway that their identifiers have in BiGG, VMH, KEGG or MetaCyc, so a group may be only a fragment of its pathway.

reaction | equation | compartment | EC | gene rule | PMID
ADKd: Adenylate kinase (d form) | DAMP + DATP ⇌ 2 DADP | cytosol | - | k141_101_72 | -
ADPGLC: ADPglucose diphosphatase | ADPglucose + H2O → AMP + D-Glucose 1-phosphate + 2 H+ | cytosol | 3.6.1.13, 3.6.1.21, 3.6.1.9 | k141_38_137 | -
BPNT2: 3'-Phospho-5'-adenylyl sulfate 3'-phosphohydrolase | H2O + 3'-Phosphoadenylyl sulfate → Adenosine 5'-phosphosulfate + Phosphate | cytosol | 3.1.3.7 | k141_56_61 | -
CPK1: Adenylate kinase | CMP + CTP ⇌ 2 CDP | cytosol | - | k141_101_72 | -
CYTK2_1: Adenylate kinase | CTP + DCMP ⇌ CDP + DCDP | cytosol | - | k141_101_72 | -
NDP8: Nucleoside-diphosphatase (dUDP) | DUDP + H2O → DUMP + H+ + Phosphate | cytosol | 3.6.1.23 | k141_62_31 | -
NDPK10: Nucleoside-diphosphate kinase (ATP dIDP) | ATP + DIDP; 2'-deoxyinosine-5'-diphosphate(3-) ⇌ ADP + DITP(4-) | cytosol | 2.7.4.6 | k141_101_72 or k141_109_58 | -
SADT: Sulfate adenylyltransferase | ATP + H+ + Sulfate → Adenosine 5'-phosphosulfate + Diphosphate | cytosol | 2.7.7.4 | k141_56_59 or (k141_56_57 and k141_56_58) | -

Genes: k141_101_72, k141_38_137, k141_56_61, k141_62_31, k141_109_58, k141_56_59, k141_56_57, k141_56_58